Gordonibacter_pamelaeae_7_10_1_bT_DSM_19378 (opencobra/cobratoolbox): Glyoxylate and dicarboxylate metabolism
Organism: Gordonibacter pamelaeae
3 reactions and 53 genes.

1. Formate Dehydrogenase, EC 1.2.1.2
   Formate + NAD+ -> CO2 + NADH  (cytosol)
   Genes: 657308.3.peg.1119 or 657308.3.peg.1320 or 657308.3.peg.1331 or 657308.3.peg.1353 or 657308.3.peg.1367 or 657308.3.peg.1376 or 657308.3.peg.1467 or 657308.3.peg.1472 or 657308.3.peg.1482 or 657308.3.peg.1488 or 657308.3.peg.1494 or 657308.3.peg.1498 or 657308.3.peg.1526 or 657308.3.peg.1679 or 657308.3.peg.1701 or 657308.3.peg.1890 or 657308.3.peg.1905 or 657308.3.peg.1921 or 657308.3.peg.2047 or (657308.3.peg.2062 and 657308.3.peg.2063) or 657308.3.peg.2174 or 657308.3.peg.2183 or (657308.3.peg.2213 and 657308.3.peg.2214) or 657308.3.peg.2602 or 657308.3.peg.2669 or 657308.3.peg.2691 or 657308.3.peg.2723 or (657308.3.peg.2771 and 657308.3.peg.2780) or 657308.3.peg.2813 or (657308.3.peg.2846 and 657308.3.peg.2849) or 657308.3.peg.2853 or (657308.3.peg.2859 and 657308.3.peg.2863) or 657308.3.peg.2867 or (657308.3.peg.2874 and 657308.3.peg.2876) or 657308.3.peg.2886 or (657308.3.peg.2890 and 657308.3.peg.2891) or 657308.3.peg.2897 or 657308.3.peg.3073 or (657308.3.peg.392 and 657308.3.peg.393) or 657308.3.peg.646 or 657308.3.peg.962 or 657308.3.peg.978

2. Glyoxylate Oxidase
   glyoxylate + H2O + NAD+ -> 2 H+ + NADH + oxalate(2-)  (cytosol)
   Genes: 657308.3.peg.358 or 657308.3.peg.461

3. Phosphoglycolate Phosphatase, EC 3.1.3.18
   2-phosphonatoglycolate(3-) + H2O -> glycolate + phosphate  (cytosol)
   Genes: 657308.3.peg.935